Lactobacillus paracasei subsp. paracasei Lpp125 (Tjmoutinho/Lactobacillus): Glycolysis / Gluconeogenesis
Organism: Lacticaseibacillus paracasei subsp. paracasei Lpp125
23 reactions and 35 genes.
The model file names no subsystems; reactions are grouped by the subsystem or pathway that their identifiers have in BiGG, VMH, KEGG or MetaCyc, so a group may be only a fragment of its pathway.

1. ATP:oxaloacetate carboxy-lyase (transphosphorylating;phosphoenolpyruvate-forming), EC 4.1.1.49
   ATP + Oxaloacetate -> ADP + CO2 + Phosphoenolpyruvate  (cytosol)
   Genes: 1256216_._3_._peg_._305

2. ITP:oxaloacetate carboxy-lyase (adding ITP; phosphoenolpyruvate-forming), EC 4.1.1.32
   Oxaloacetate + ITP <-> CO2 + Phosphoenolpyruvate + IDP  (cytosol)
   Genes: 1256216_._3_._peg_._2995

3. ATP:pyruvate 2-O-phosphotransferase, EC 2.7.1.40
   ATP + Pyruvate <-> ADP + Phosphoenolpyruvate + H+  (cytosol)
   Genes: 1256216_._3_._peg_._505

4. 2-phospho-D-glycerate hydro-lyase (phosphoenolpyruvate-forming), EC 4.2.1.11
   2-Phospho-D-glycerate <-> H2O + Phosphoenolpyruvate  (cytosol)
   Genes: 1256216_._3_._peg_._121 or 1256216_._3_._peg_._633

5. Salicin 6-phosphate glucohydrolase, EC 3.2.1.86
   H2O + Salicin-6P -> beta-D-Glucose 6-phosphate + Saligenin  (cytosol)
   Genes: (1256216_._3_._peg_._1302 or 1256216_._3_._peg_._2150 or 1256216_._3_._peg_._266) or (1256216_._3_._peg_._1302 or 1256216_._3_._peg_._2150 or 1256216_._3_._peg_._266)

6. beta-D-Glucose 6-phosphate ketol-isomerase, EC 5.3.1.9
   beta-D-Glucose 6-phosphate <-> D-fructose-6-phosphate  (cytosol)
   Genes: 1256216_._3_._peg_._2238 or 1256216_._3_._peg_._2702

7. ATP:beta-D-glucose 6-phosphotransferase, EC 2.7.1.1, 2.7.1.2
   ATP + beta-D-Glucose <-> ADP + H+ + beta-D-Glucose 6-phosphate  (cytosol)
   Genes: 1256216_._3_._peg_._2968

8. alpha-D-Glucose 6-phosphate ketol-isomerase, EC 5.1.3.15, 5.3.1.9
   D-glucose-6-phosphate <-> beta-D-Glucose 6-phosphate  (cytosol)
   Genes: 1256216_._3_._peg_._2238 or 1256216_._3_._peg_._2702

9. D-Glyceraldehyde-3-phosphate:NAD+ oxidoreductase(phosphorylating), EC 1.2.1.12, 1.2.1.59
   NAD + Phosphate + Glyceraldehyde3-phosphate <-> NADH + H+ + 1,3-Bisphospho-D-glycerate  (cytosol)
   Genes: 1256216_._3_._peg_._124 or 1256216_._3_._peg_._472

10. ATP:3-phospho-D-glycerate 1-phosphotransferase, EC 2.7.2.3
   ATP + 3-Phosphoglycerate <-> ADP + 1,3-Bisphospho-D-glycerate  (cytosol)
   Genes: 1256216_._3_._peg_._123

11. 3-phospho-D-glycerate 1,2-phosphomutase, EC 5.4.2.1, 5.4.2.4
   H+ + 1,3-Bisphospho-D-glycerate <-> DPG  (cytosol)
   Genes: 1256216_._3_._peg_._141

12. GTP:oxaloacetate carboxy-lyase (adding GTP;phosphoenolpyruvate-forming), EC 4.1.1.32
   Oxaloacetate + GTP -> CO2 + GDP + Phosphoenolpyruvate  (cytosol)
   Genes: 1256216_._3_._peg_._2995

13. (S)-Lactate:NAD+ oxidoreductase, EC 1.1.1.27
   NAD + L-Lactate <-> NADH + Pyruvate + H+  (cytosol)
   Genes: (1256216_._3_._peg_._1647 or 1256216_._3_._peg_._1765 or 1256216_._3_._peg_._18 or 1256216_._3_._peg_._78) or (1256216_._3_._peg_._1647 or 1256216_._3_._peg_._1765 or 1256216_._3_._peg_._18 or 1256216_._3_._peg_._78)

14. pyruvate:thiamin diphosphate acetaldehydetransferase (decarboxylating), EC 1.2.4.1, 2.2.1.6, 4.1.1.1
   Pyruvate + TPP + H+ -> CO2 + 2-Hydroxyethyl-ThPP  (cytosol)
   Genes: 1256216_._3_._peg_._2333 or (1256216_._3_._peg_._1650 and 1256216_._3_._peg_._1651)

15. 2-(alpha-Hydroxyethyl)thiamine diphosphate:lipoamide, EC 1.2.4.1
   Lipoamide + 2-Hydroxyethyl-ThPP <-> TPP + S-Acetyldihydrolipoamide  (cytosol)
   Genes: 1256216_._3_._peg_._1650 and 1256216_._3_._peg_._1651

16. acetyl-CoA:enzyme N6-(dihydrolipoyl)lysine S-acetyltransferase, EC 2.3.1.12
   Acetyl-CoA + Dihydrolipoamide <-> CoA + S-Acetyldihydrolipoamide  (cytosol)
   Genes: 1256216_._3_._peg_._1649

17. D-glyceraldehyde-3-phosphate aldose-ketose-isomerase, EC 5.3.1.1
   Glyceraldehyde3-phosphate <-> Glycerone-phosphate  (cytosol)
   Genes: 1256216_._3_._peg_._122

18. D-Glucose-1-phosphate:D-glucose-1-phosphate 6-phosphotransferase, EC 2.7.1.41
   2 H+ + 2 Glucose-1-phosphate <-> D-Glucose + alpha-D-glucose-1,6-biphosphate  (cytosol)
   Genes: 1256216_._3_._peg_._2193 or 1256216_._3_._peg_._2194

19. D-glucose 1-epimerase, EC 5.1.3.3
   D-Glucose <-> beta-D-Glucose  (cytosol)
   Genes: 1256216_._3_._peg_._1795 or 1256216_._3_._peg_._278

20. Arbutin 6-phosphate glucohydrolase, EC 3.2.1.86
   H2O + Arbutin-6P -> Quinol + beta-D-Glucose 6-phosphate  (cytosol)
   Genes: (1256216_._3_._peg_._1302 or 1256216_._3_._peg_._2150 or 1256216_._3_._peg_._266) or (1256216_._3_._peg_._1302 or 1256216_._3_._peg_._2150 or 1256216_._3_._peg_._266)

21. 2-Phospho-D-glycerate 2,3-phosphomutase, EC 5.4.2.1, 5.4.2.11, 5.4.2.12
   2-Phospho-D-glycerate <-> 3-Phosphoglycerate  (cytosol)
   Genes: 1256216_._3_._peg_._1116 or 1256216_._3_._peg_._355

22. Ethanol:NAD+ oxidoreductase, EC 1.1.1.1, 1.1.1.71
   NAD + Ethanol <-> NADH + H+ + Acetaldehyde  (cytosol)
   Genes: (1256216_._3_._peg_._1073 or 1256216_._3_._peg_._564 or 1256216_._3_._peg_._565 or 1256216_._3_._peg_._566) or (1256216_._3_._peg_._1073 or 1256216_._3_._peg_._564 or 1256216_._3_._peg_._565 or 1256216_._3_._peg_._566)

23. alpha-D-Glucose 1-phosphate 1,6-phosphomutase, EC 5.4.2.2, 5.4.2.5
   Glucose-1-phosphate <-> D-glucose-6-phosphate  (cytosol)
   Genes: 1256216_._3_._peg_._108